Arginine and proline metabolism in an organism or community that the file does not name
Subsystem of Klebsiella_SEED_model (itsamit/GCM), a genome-scale metabolic model of an organism or community that the file does not name. It holds 30 reactions and 34 genes.
The model file names no subsystems; reactions are grouped by the subsystem or pathway that their identifiers have in BiGG, VMH, KEGG or MetaCyc, so a group may be only a fragment of its pathway.

1. Creatinine iminohydrolase (rxn02090_c0), EC 3.5.4.1, 3.5.4.21
   H2O + H+ + Creatinine ⇌ NH3 + N-Methylhydantoin  (cytosol_0)
   Genes: fig|6666666.1000593.peg.3159

2. 1-Pyrroline-4-hydroxy-2-carboxylate aminohydrolase (decyclizing) (rxn01635_c0), EC 3.5.4.22
   NH3 + 2,5-Dioxopentanoate → H2O + H+ + 1-Pyrroline-4-hydroxy-2-carboxylate  (cytosol_0)
   Genes: fig|6666666.1000593.peg.2198

3. gamma-glutamyl-gamma aminobutyric acid dehydrogenase (rxn05127_c0), EC 1.2.1.-
   H2O + NADP + gamma-glutamyl-gamma-butyraldehyde → NADPH + 2 H+ + gamma-Glutamyl-GABA  (cytosol_0)
   Genes: fig|6666666.1000593.peg.3412 or fig|6666666.1000593.peg.1364

4. 4-Guanidinobutanamide amidohydrolase (rxn02275_c0), EC 3.5.1.4
   H2O + 4-Guanidinobutanamide → NH3 + 4-Guanidinobutanoate  (cytosol_0)
   Genes: fig|6666666.1000593.peg.55

5. 4-Guanidinobutanoate amidinohydrolase (rxn01462_c0), EC 3.5.3.7
   H2O + 4-Guanidinobutanoate ⇌ Urea + GABA  (cytosol_0)
   Genes: fig|6666666.1000593.peg.1540

6. Urea:carbon-dioxide ligase (ADP-forming) (rxn00560_c0), EC 6.3.4.6
   ATP + Urea + H2CO3 → ADP + Phosphate + H+ + Allophanate  (cytosol_0)
   Genes: fig|6666666.1000593.peg.2078 or fig|6666666.1000593.peg.3487

7. Urea-1-carboxylate amidohydrolase (rxn00002_c0), EC 3.5.1.54
   H2O + 3 H+ + Allophanate → 2 CO2 + 2 NH3  (cytosol_0)
   Genes: fig|6666666.1000593.peg.2077 or (fig|6666666.1000593.peg.4639 and fig|6666666.1000593.peg.4640)

8. L Arginine 4 aminobutanoate amidinotransferase (rxn01461_c0), EC 2.1.4.1
   L-Arginine + GABA ⇌ Ornithine + 4-Guanidinobutanoate  (cytosol_0)
   Genes: fig|6666666.1000593.peg.292

9. L ornithine carboxy lyase putrescine forming (rxn00470_c0), EC 4.1.1.17
   Ornithine + H+ → CO2 + Putrescine  (cytosol_0)
   Genes: fig|6666666.1000593.peg.1764 or fig|6666666.1000593.peg.2445 or fig|6666666.1000593.peg.1895

10. putrescine:2-oxoglutarate aminotransferase (rxn00856_c0), EC 2.6.1.29, 2.6.1.82
   2-Oxoglutarate + Putrescine ⇌ L-Glutamate + 4-Aminobutanal  (cytosol_0)
   Genes: fig|6666666.1000593.peg.1669

11. N2-succinyl-L-ornithine:2-oxoglutarate 5-aminotransferase (rxn02944_c0), EC 2.6.1.13, 2.6.1.81
   2-Oxoglutarate + N2-Succinyl-L-ornithine ⇌ L-Glutamate + N-Succinyl-L-glutamate  (cytosol_0)
   Genes: fig|6666666.1000593.peg.3095

12. ATP:L-glutamate 5-phosphotransferase (rxn00179_c0), EC 2.7.2.11
   ATP + L-Glutamate ⇌ ADP + L-Glutamyl  (cytosol_0)
   Genes: fig|6666666.1000593.peg.36

13. L glutamate 5 semialdehyde NADP plus 5 oxidoreductase phosphorylating (rxn02373_c0), EC 1.2.1.41
   NADPH + H+ + L-Glutamyl → NADP + Phosphate + L-Glutamate5-semialdehyde  (cytosol_0)
   Genes: fig|6666666.1000593.peg.35

14. L-glutamate 5-semialdehyde dehydratase (spontaneous) (rxn02374_c0)
   L-Glutamate5-semialdehyde → H2O + H+ + 1-Pyrroline-5-carboxylate  (cytosol_0)
   Genes: unknown gene

15. L-Proline:NADP+ 5-oxidoreductase (rxn00931_c0), EC 1.5.1.2
   NADP + L-Proline ⇌ NADPH + 2 H+ + 1-Pyrroline-5-carboxylate  (cytosol_0)
   Genes: fig|6666666.1000593.peg.2158

16. L-Proline:NAD+ 5-oxidoreductase (rxn00929_c0), EC 1.5.1.2
   NAD + L-Proline ⇌ NADH + 2 H+ + 1-Pyrroline-5-carboxylate  (cytosol_0)
   Genes: fig|6666666.1000593.peg.2158

17. L-Glutamate 5-semialdehyde:NAD+ oxidoreductase (rxn00183_c0), EC 1.2.1.88, 1.5.1.12
   H2O + NAD + L-Glutamate5-semialdehyde → NADH + L-Glutamate + 2 H+  (cytosol_0)
   Genes: fig|6666666.1000593.peg.2827

18. Acetyl-CoA:L-glutamate N-acetyltransferase (rxn00192_c0), EC 2.3.1.1
   Acetyl-CoA + L-Glutamate → CoA + H+ + N-Acetyl-L-glutamate  (cytosol_0)
   Genes: fig|6666666.1000593.peg.1922

19. N-succinyl-L-glutamate amidohydrolase (rxn00291_c0), EC 3.5.1.96
   H2O + N-Succinyl-L-glutamate ⇌ L-Glutamate + Succinate  (cytosol_0)
   Genes: fig|6666666.1000593.peg.3099 or fig|6666666.1000593.peg.3099

20. N-succinyl-L-glutamate 5-semialdehyde:NAD+ oxidoreductase (rxn03422_c0), EC 1.2.1.-, 1.2.1.71
   H2O + NAD + N-Succinyl-L-glutamate → NADH + 2 H+ + N-Succinyl-L-glutamate  (cytosol_0)
   Genes: fig|6666666.1000593.peg.3097

21. 4-aminobutanal:NAD+ 1-oxidoreductase (rxn01851_c0), EC 1.2.1.-, 1.2.1.19, 1.2.1.3
   H2O + NAD + 4-Aminobutanal → NADH + 2 H+ + GABA  (cytosol_0)
   Genes: fig|6666666.1000593.peg.3580 or fig|6666666.1000593.peg.3381 or fig|6666666.1000593.peg.3412 or fig|6666666.1000593.peg.1364

22. N2-Acetyl-L-ornithine amidohydrolase (rxn00469_c0), EC 3.5.1.14, 3.5.1.16
   H2O + N-Acetylornithine ⇌ Acetate + Ornithine  (cytosol_0)
   Genes: fig|6666666.1000593.peg.3529

23. Carbamoyl-phosphate:L-ornithine carbamoyltransferase (rxn01019_c0), EC 2.1.3.3
   Ornithine + Carbamoylphosphate → Phosphate + H+ + Citrulline  (cytosol_0)
   Genes: fig|6666666.1000593.peg.444

24. L arginine carboxy lyase agmatine forming (rxn00405_c0), EC 4.1.1.19
   L-Arginine + H+ → CO2 + Agmatine  (cytosol_0)
   Genes: fig|6666666.1000593.peg.1791

25. Agmatine amidinohydrolase (rxn00858_c0), EC 3.5.3.11
   H2O + Agmatine → Urea + Putrescine  (cytosol_0)
   Genes: fig|6666666.1000593.peg.1796

26. succinyl-CoA:L-arginine N2-succinyltransferase (rxn00601_c0), EC 2.3.1.109
   L-Arginine + Succinyl-CoA → CoA + H+ + N2-Succinyl-L-arginine  (cytosol_0)
   Genes: fig|6666666.1000593.peg.3096

27. N2-succinyl-L-arginine iminohydrolase (decarboxylating) (rxn02927_c0), EC 2.6.1.69, 3.5.3.23
   2 H2O + 2 H+ + N2-Succinyl-L-arginine → CO2 + 2 NH3 + N2-Succinyl-L-ornithine  (cytosol_0)
   Genes: fig|6666666.1000593.peg.3098

28. carbamoyl-phosphate:N2-acetyl-L-ornithine carbamoyltransferase (rxn05012_c0), EC 2.1.3.9
   Carbamoylphosphate + N-Acetylornithine → Phosphate + H+ + N-Acetyl-L-citrulline  (cytosol_0)
   Genes: fig|6666666.1000593.peg.1799

29. rxn05126 (rxn05126_c0), EC 1.2.1.-
   H2O + NAD + gamma-glutamyl-gamma-butyraldehyde → NADH + 2 H+ + gamma-Glutamyl-GABA  (cytosol_0)
   Genes: fig|6666666.1000593.peg.1364 or fig|6666666.1000593.peg.3412

30. N acetyl L glutamate 5 semialdehyde NADP plus 5 oxidoreductase phosphrylating (rxn02465_c0), EC 1.2.1.38
   NADPH + H+ + n-acetylglutamyl-phosphate → NADP + Phosphate + 2-Acetamido-5-oxopentanoate  (cytosol_0)
   Genes: fig|6666666.1000593.peg.843